AGORA2 Salmonella enterica subsp enterica serovar Enteritidis str CHS44: Unassigned
Organism: Salmonella enterica subsp enterica serovar Enteritidis str CHS44
6 reactions and 16 genes.

1. Oxaloacetate Decarboxylase, EC 1.1.1.38, 1.1.1.40, 4.1.1.-, 4.1.1.3
   H+ + Oxaloacetate => CO2 + Pyruvate  (cytosol)
   Genes: SEECHS44_RS37195 or (SEECHS44_RS39360 or SEECHS44_RS37915) or (SEECHS44_RS38915 or SEECHS44_RS45650)

2. Propanoate:CoA ligase (AMP-forming) irreversible
   ATP + H+ + Propionate => Propinol adenylate + Diphosphate  (cytosol)
   Genes: SEECHS44_RS40830 or WP_000083880.1

3. Propinol Adenylate:Coa Ligase (AMP-Forming) Ec:6.2.1.17 Ec:6.2.1.1
   Propinol adenylate + CoA <=> AMP + H+ + Propanoyl-CoA  (cytosol)
   Genes: SEECHS44_RS40830 or WP_000083880.1

4. ATP:(R)-Glycerate 3-Phosphotransferase Ec:2.7.1.31
   ATP + D-glycerate => 3-Phospho-D-glycerate + ADP + H+  (cytosol)
   Genes: (WP_000706327.1 or SEECHS44_RS35535 or WP_000706370.1 or SEECHS44_RS38565 or SEECHS44_RS31315 or WP_000706485.1) or (SEECHS44_RS45675 or SEECHS44_RS24900)

5. Isocitrate:NADP+ Oxidoreductase (Decarboxylating) Ec:1.1.1.42
   Isocitrate + NADP+ <=> oxalatosuccinate(3-) + H+ + NADPH  (cytosol)
   Genes: SEECHS44_RS32730

6. Oxalosuccinate:NADP+ Oxidoreductase (Decarboxylating) Ec:1.1.1.42
   oxalatosuccinate(3-) + H+ => 2-Oxoglutarate + CO2  (cytosol)
   Genes: SEECHS44_RS32730

Genes: SEECHS44_RS37195, SEECHS44_RS39360, SEECHS44_RS37915, SEECHS44_RS38915, SEECHS44_RS45650, SEECHS44_RS32730, SEECHS44_RS40830, WP_000083880.1, WP_000706327.1, SEECHS44_RS35535, WP_000706370.1, SEECHS44_RS38565, SEECHS44_RS31315, WP_000706485.1, SEECHS44_RS45675, SEECHS44_RS24900